A KEGG organism pathway
Organism: Rhodococcus coprophilus (Prokaryotes > Bacteria > Actinomycetota > Rhodococcus) (part 5 of 9)
Derived from the reference map by orthology, which does not show that the pathway is active here.

[Reaction sequence 65]
(6) 5-Amino-6-(1-D-ribitylamino)uracil + L-3,4-Dihydroxybutan-2-one 4-phosphate <=> 6,7-Dimethyl-8-(D-ribityl)lumazine. 5-Amino-6-(1-D-ribitylamino)uracil + L-3,4-Dihydroxybutan-2-one 4-phosphate <=> 6,7-Dimethyl-8-(D-ribityl)lumazine + 2 H2O + Orthophosphate (R04457, EC 2.5.1.78). Catalysed by 6,7-dimethyl-8-ribityllumazine synthase: ribH2 (NCTC10994_00459), ribH (NCTC10994_00620).
(7) 6,7-Dimethyl-8-(D-ribityl)lumazine <=> Riboflavin. 2 6,7-Dimethyl-8-(D-ribityl)lumazine <=> Riboflavin + 5-Amino-6-(1-D-ribitylamino)uracil (R00066, EC 2.5.1.9). Catalysed by riboflavin synthase: ribC (NCTC10994_00622).
(8) Riboflavin <=> FMN. ATP + Riboflavin <=> ADP + FMN (R00549, EC 2.7.1.26). Catalysed by riboflavin kinase / FMN adenylyltransferase: ribF (NCTC10994_00888).
(9) FMN <=> FAD. ATP + FMN <=> Diphosphate + FAD (R00161, EC 2.7.7.2). Catalysed by riboflavin kinase / FMN adenylyltransferase: ribF.

[Reaction sequence 66 (genes listed for only part of it)]
(1) L-Leucine <=> 4-Methyl-2-oxopentanoate. L-Leucine + 2-Oxoglutarate <=> 4-Methyl-2-oxopentanoate + L-Glutamate (R01090, EC 2.6.1.42). Catalysed by branched-chain amino acid aminotransferase: ilvE, ilvE1.
(2) 4-Methyl-2-oxopentanoate + Enzyme N6-(lipoyl)lysine => [Dihydrolipoyllysine-residue (2-methylpropanoyl)transferase] S-(3-methylbutanoyl)dihydrolipoyllysine. 4-Methyl-2-oxopentanoate + Thiamin diphosphate <=> 3-Methyl-1-hydroxybutyl-ThPP + CO2 (R07601, EC 1.2.4.4). Catalysed by 2-oxoisovalerate dehydrogenase E1 component subunit alpha: pdhA (NCTC10994_01215); 2-oxoisovalerate dehydrogenase E1 component subunit beta: bkdA2 (NCTC10994_01216). Then: 3-Methyl-1-hydroxybutyl-ThPP + Enzyme N6-(lipoyl)lysine <=> [Dihydrolipoyllysine-residue (2-methylpropanoyl)transferase] S-(3-methylbutanoyl)dihydrolipoyllysine + Thiamin diphosphate (R07602, EC 1.2.4.4). Catalysed by 2-oxoisovalerate dehydrogenase E1 component subunit alpha: pdhA; 2-oxoisovalerate dehydrogenase E1 component subunit beta: bkdA2.
(3) [Dihydrolipoyllysine-residue (2-methylpropanoyl)transferase] S-(3-methylbutanoyl)dihydrolipoyllysine <=> 3-Methylbutanoyl-CoA + Enzyme N6-(dihydrolipoyl)lysine. 3-Methylbutanoyl-CoA + Enzyme N6-(dihydrolipoyl)lysine <=> CoA + [Dihydrolipoyllysine-residue (2-methylpropanoyl)transferase] S-(3-methylbutanoyl)dihydrolipoyllysine (R04097, EC 2.3.1.168). Catalysed by 2-oxoisovalerate dehydrogenase E2 component (dihydrolipoyl transacylase): pdhC (NCTC10994_01217).
(4) Enzyme N6-(dihydrolipoyl)lysine <=> Enzyme N6-(lipoyl)lysine. Reaction R07618 (lpd), as in step 6 of reaction sequence 3.
(5) From the product of step 3: 3-Methylbutanoyl-CoA <=> 3-Methylcrotonyl-CoA. 3-Methylbutanoyl-CoA + FAD <=> 3-Methylcrotonyl-CoA + FADH2 (R04095, EC 1.3.8.7). Catalysed by acyl-CoA dehydrogenase: NCTC10994_01639, bbsG_3, bbsG_5, caiA_2, bbsG_6, NCTC10994_02939, fadE_3, bbsG_8, NCTC10994_03078, NCTC10994_03082, caiA_5, NCTC10994_03655, NCTC10994_03991.
(6) 3-Methylcrotonyl-CoA <=> 3-Methylglutaconyl-CoA. ATP + 3-Methylcrotonyl-CoA + HCO3- <=> ADP + Orthophosphate + 3-Methylglutaconyl-CoA (R04138, EC 6.4.1.4). Catalysed by 3-methylcrotonyl-CoA carboxylase alpha subunit: accC1 (NCTC10994_02777); 3-methylcrotonyl-CoA carboxylase beta subunit: NCTC10994_02776.
(7) 3-Methylglutaconyl-CoA <=> (S)-3-Hydroxy-3-methylglutaryl-CoA. Reaction R02085. No gene is listed for this step.
(8) (S)-3-Hydroxy-3-methylglutaryl-CoA <=> Acetoacetate. (S)-3-Hydroxy-3-methylglutaryl-CoA <=> Acetyl-CoA + Acetoacetate (R01360, EC 4.1.3.4). Catalysed by hydroxymethylglutaryl-CoA lyase: yngG (NCTC10994_01381).

[Reaction sequence 67 (genes listed for only part of it)]
(1) Chorismate <=> Isochorismate (R01717, EC 5.4.4.2). Catalysed by isochorismate synthase: dhbC_1 (NCTC10994_01989), dhbC_2 (NCTC10994_03154).
(2) Isochorismate <=> 2-Succinyl-5-enolpyruvyl-6-hydroxy-3-cyclohexene-1-carboxylate. Isochorismate + 2-Oxoglutarate <=> 2-Succinyl-5-enolpyruvyl-6-hydroxy-3-cyclohexene-1-carboxylate + CO2 (R08165, EC 2.2.1.9). Catalysed by 2-succinyl-5-enolpyruvyl-6-hydroxy-3-cyclohexene-1-carboxylate synthase: menD (NCTC10994_03610).
(3) 2-Succinyl-5-enolpyruvyl-6-hydroxy-3-cyclohexene-1-carboxylate <=> (1R,6R)-6-Hydroxy-2-succinylcyclohexa-2,4-diene-1-carboxylate. Reaction R08166. No gene is listed for this step.
(4) (1R,6R)-6-Hydroxy-2-succinylcyclohexa-2,4-diene-1-carboxylate <=> 2-Succinylbenzoate. 2-Succinylbenzoate + H2O <=> (1R,6R)-6-Hydroxy-2-succinylcyclohexa-2,4-diene-1-carboxylate (R04031, EC 4.2.1.113). Catalysed by o-succinylbenzoate synthase: menC (NCTC10994_03606).
(5) 2-Succinylbenzoate <=> 2-Succinylbenzoyl-CoA. ATP + 2-Succinylbenzoate + CoA <=> AMP + Diphosphate + 2-Succinylbenzoyl-CoA (R04030, EC 6.2.1.26). Catalysed by o-succinylbenzoate---CoA ligase: menE_2 (NCTC10994_03598).
(6) 2-Succinylbenzoyl-CoA <=> 1,4-Dihydroxy-2-naphthoyl-CoA. 2-Succinylbenzoyl-CoA <=> 1,4-Dihydroxy-2-naphthoyl-CoA + H2O (R07263, EC 4.1.3.36). Catalysed by naphthoate synthase: menB_3 (NCTC10994_03604).
(7) 1,4-Dihydroxy-2-naphthoyl-CoA <=> 1,4-Dihydroxy-2-naphthoate. 1,4-Dihydroxy-2-naphthoyl-CoA + H2O <=> 1,4-Dihydroxy-2-naphthoate + CoA (R07262, EC 3.1.2.28). Catalysed by 1,4-dihydroxy-2-naphthoyl-CoA hydrolase: NCTC10994_00376.
(8) 1,4-Dihydroxy-2-naphthoate + all-trans-Polyprenyl diphosphate <=> Demethylmenaquinol. all-trans-Polyprenyl diphosphate + 1,4-Dihydroxy-2-naphthoate <=> Demethylmenaquinol + Diphosphate + CO2 (R10757, EC 2.5.1.74). Catalysed by 1,4-dihydroxy-2-naphthoate polyprenyltransferase: menA (NCTC10994_03597).
(9) Demethylmenaquinol <=> Menaquinol. Demethylmenaquinol + S-Adenosyl-L-methionine <=> Menaquinol + S-Adenosyl-L-homocysteine (R09736, EC 2.1.1.163). Catalysed by demethylmenaquinone methyltransferase / 2-methoxy-6-polyprenyl-1,4-benzoquinol methylase: ubiE_2 (NCTC10994_03612).

[Reaction sequence 68]
(1) Chorismate <=> Anthranilate. Chorismate + Ammonia <=> Anthranilate + Pyruvate + H2O (R00985, EC 4.1.3.27). Catalysed by anthranilate synthase component I: trpE (NCTC10994_00178). Alternatively: Chorismate + L-Glutamine <=> Anthranilate + Pyruvate + L-Glutamate (R00986, EC 4.1.3.27). Catalysed by anthranilate synthase component I: trpE.
(2) Anthranilate <=> N-(5-Phospho-D-ribosyl)anthranilate. N-(5-Phospho-D-ribosyl)anthranilate + Diphosphate <=> Anthranilate + 5-Phospho-alpha-D-ribose 1-diphosphate (R01073, EC 2.4.2.18). Catalysed by anthranilate phosphoribosyltransferase: trpD (NCTC10994_00012).
(3) N-(5-Phospho-D-ribosyl)anthranilate <=> 1-(2-Carboxyphenylamino)-1-deoxy-D-ribulose 5-phosphate (R03509, EC 5.3.1.24). Catalysed by phosphoribosylanthranilate isomerase: trpF (NCTC10994_03214); phosphoribosyl isomerase A: hisA.
(4) 1-(2-Carboxyphenylamino)-1-deoxy-D-ribulose 5-phosphate <=> Indoleglycerol phosphate. 1-(2-Carboxyphenylamino)-1-deoxy-D-ribulose 5-phosphate <=> Indoleglycerol phosphate + CO2 + H2O (R03508, EC 4.1.1.48). Catalysed by indole-3-glycerol phosphate synthase: trpC (NCTC10994_00180).
(5) Indoleglycerol phosphate <=> L-Tryptophan. L-Serine + Indoleglycerol phosphate <=> L-Tryptophan + D-Glyceraldehyde 3-phosphate + H2O (R02722, EC 4.2.1.20). Catalysed by tryptophan synthase alpha chain: trpA (NCTC10994_00182); tryptophan synthase beta chain: trpB_1 (NCTC10994_00181); tryptophan synthase beta chain: trpB_2 (NCTC10994_01397).

[Reaction sequence 69]
(1) L-Glutamine <=> Carbamoyl phosphate. 2 ATP + L-Glutamine + HCO3- + H2O <=> 2 ADP + Orthophosphate + L-Glutamate + Carbamoyl phosphate (R00575, EC 6.3.5.5). Catalysed by carbamoyl-phosphate synthase large subunit: carB_1 (NCTC10994_00652); carbamoyl-phosphate synthase small subunit: carA (NCTC10994_00653).
(2) Carbamoyl phosphate <=> N-Carbamoyl-L-aspartate. Carbamoyl phosphate + L-Aspartate <=> Orthophosphate + N-Carbamoyl-L-aspartate (R01397, EC 2.1.3.2). Catalysed by aspartate carbamoyltransferase catalytic subunit: pyrB (NCTC10994_00656).
(3) N-Carbamoyl-L-aspartate <=> (S)-Dihydroorotate. (S)-Dihydroorotate + H2O <=> N-Carbamoyl-L-aspartate (R01993, EC 3.5.2.3). Catalysed by dihydroorotase: pyrC (NCTC10994_00655).
(4) (S)-Dihydroorotate <=> Orotate. (S)-Dihydroorotate + Quinone <=> Orotate + Hydroquinone (R01868, EC 1.3.5.2). Catalysed by dihydroorotate dehydrogenase: pyrD (NCTC10994_00518).
(5) Orotate + 5-Phospho-alpha-D-ribose 1-diphosphate <=> Orotidine 5'-phosphate. Orotidine 5'-phosphate + Diphosphate <=> Orotate + 5-Phospho-alpha-D-ribose 1-diphosphate (R01870, EC 2.4.2.10). Catalysed by orotate phosphoribosyltransferase: pyrE (NCTC10994_03331).
(6) Orotidine 5'-phosphate <=> UMP. Orotidine 5'-phosphate <=> UMP + CO2 (R00965, EC 4.1.1.23). Catalysed by orotidine-5'-phosphate decarboxylase: pyrF (NCTC10994_00651).

[Reaction sequence 70]
(1) 5-Amino-6-(1-D-ribitylamino)uracil <=> 5-Amino-5-(4-hydroxybenzyl)-6-(D-ribitylimino)-5,6-dihydrouracil. 5-Amino-6-(1-D-ribitylamino)uracil + L-Tyrosine + S-Adenosyl-L-methionine <=> 5-Amino-5-(4-hydroxybenzyl)-6-(D-ribitylimino)-5,6-dihydrouracil + Iminoglycine + L-Methionine + 5'-Deoxyadenosine (R12161, EC 2.5.1.147). Catalysed by FO synthase: NCTC10994_01473.
(2) 5-Amino-5-(4-hydroxybenzyl)-6-(D-ribitylimino)-5,6-dihydrouracil <=> 7,8-Didemethyl-8-hydroxy-5-deazariboflavin. 5-Amino-5-(4-hydroxybenzyl)-6-(D-ribitylimino)-5,6-dihydrouracil + S-Adenosyl-L-methionine <=> 7,8-Didemethyl-8-hydroxy-5-deazariboflavin + Ammonia + L-Methionine + 5'-Deoxyadenosine (R12162, EC 4.3.1.32). Catalysed by FO synthase: NCTC10994_01473.
(3) New starting compound: (2S)-2-Phospholactate <=> (2S)-Lactyl-2-diphospho-5'-guanosine. (2S)-2-Phospholactate + GTP <=> (2S)-Lactyl-2-diphospho-5'-guanosine + Diphosphate (R09397, EC 2.7.7.68). Catalysed by 2-phospho-L-lactate/phosphoenolpyruvate guanylyltransferase: cofC (NCTC10994_04100).
(4) (2S)-Lactyl-2-diphospho-5'-guanosine + 7,8-Didemethyl-8-hydroxy-5-deazariboflavin <=> Coenzyme F420-0. 7,8-Didemethyl-8-hydroxy-5-deazariboflavin + (2S)-Lactyl-2-diphospho-5'-guanosine <=> Coenzyme F420-0 + GMP (R09398, EC 2.7.8.28). Catalysed by LPPG:FO 2-phospho-L-lactate transferase: NCTC10994_03906.
(5) Coenzyme F420-0 <=> Coenzyme F420-1. Coenzyme F420-0 + GTP + L-Glutamate <=> Coenzyme F420-1 + GDP + Orthophosphate (R09399, EC 6.3.2.31). Catalysed by dehydro coenzyme F420 reductase / coenzyme F420-0:L-glutamate ligase / coenzyme F420-1:gamma-L-glutamate ligase: NCTC10994_03905.
(6) Coenzyme F420-1 <=> Coenzyme F420. Coenzyme F420-1 + GTP + L-Glutamate <=> Coenzyme F420 + GDP + Orthophosphate (R09400, EC 6.3.2.34). Catalysed by dehydro coenzyme F420 reductase / coenzyme F420-0:L-glutamate ligase / coenzyme F420-1:gamma-L-glutamate ligase: NCTC10994_03905.

[Reaction sequence 71]
(1) Very-long-chain acyl-CoA <=> Very-long-chain alpha-carboxyacyl-CoA. ATP + Very-long-chain acyl-CoA + HCO3- <=> ADP + Orthophosphate + Very-long-chain alpha-carboxyacyl-CoA (R13256, EC 6.4.1.-). Catalysed by acetyl-CoA/propionyl-CoA/long-chain acyl-CoA carboxylase, biotin carboxylase, biotin carboxyl carrier protein: accA1_4; long-chain acyl-CoA carboxylase carboxyl transferase subunit: accD5_1 (NCTC10994_02460); propionyl-CoA/long-chain acyl-CoA carboxylase carboxyl transferase subunit: accD5_3.
(2) New starting compound: Meromycolic acid <=> Meromycoloyl-[acp Pks13]. ATP + Meromycolic acid + Acyl-carrier protein <=> AMP + Diphosphate + Meromycoloyl-[acp Pks13] (R13274, EC 6.2.1.-). Catalysed by fatty acyl-AMP ligase FadD32: NCTC10994_02462.
(3) Meromycoloyl-[acp Pks13] + Very-long-chain alpha-carboxyacyl-CoA + alpha,alpha-Trehalose <=> Trehalose mycolic-beta-ketoester. Meromycoloyl-[acp] + Very-long-chain alpha-carboxyacyl-CoA + alpha,alpha-Trehalose <=> Trehalose mycolic-beta-ketoester + CoA + CO2 + Acyl-carrier protein (R13275). Catalysed by polyketide synthase 13: ppsA_3 (NCTC10994_02461).
(4) Trehalose mycolic-beta-ketoester <=> Trehalose monomycolate. Trehalose monomycolate + NADP+ <=> Trehalose mycolic-beta-ketoester + NADPH + H+ (R13276). Catalysed by mycolic acid reductase: ydfG_1 (NCTC10994_01113).
(5) Trehalose monomycolate <=> Trehalose dimycolate. 2 Trehalose monomycolate <=> alpha,alpha-Trehalose + Trehalose dimycolate (R13277, EC 2.3.1.122). Catalysed by diacylglycerol O-acyltransferase / trehalose O-mycolyltransferase / mycolyltransferase Ag85: fbpC_1 (NCTC10994_01864), fbpC_2 (NCTC10994_02467), fbpA_4 (NCTC10994_03462), fbpA_5 (NCTC10994_03715), fbpC_3 (NCTC10994_03990).
(6) From the product of step 4: Trehalose monomycolate <=> mAGP. Trehalose monomycolate + AGP <=> alpha,alpha-Trehalose + mAGP (R13278, EC 2.3.1.-). Catalysed by diacylglycerol O-acyltransferase / trehalose O-mycolyltransferase / mycolyltransferase Ag85: fbpC_1, fbpC_2, fbpA_4, fbpA_5, fbpC_3.
(7) From the product of step 4: Trehalose monomycolate + D-Glucose <=> Glucose monomycolate. Trehalose monomycolate + D-Glucose <=> alpha,alpha-Trehalose + Glucose monomycolate (R13280, EC 2.3.1.-). Catalysed by diacylglycerol O-acyltransferase / trehalose O-mycolyltransferase / mycolyltransferase Ag85: fbpC_1, fbpC_2, fbpA_4, fbpA_5, fbpC_3.

[Reaction sequence 72 (genes listed for only part of it)]
(1) Acetyl-CoA + Oxaloacetate <=> Citrate. Reaction R00351 (gltA, citA), as in step 1 of reaction sequence 3.
(2) Citrate <=> cis-Aconitate. Reaction R01325 (acnA), as in step 2 of reaction sequence 3.
(3) cis-Aconitate <=> Isocitrate. Reaction R01900 (acnA), as in step 2 of reaction sequence 3.
(4) Isocitrate <=> Glyoxylate. Isocitrate <=> Succinate + Glyoxylate (R00479, EC 4.1.3.1). Catalysed by isocitrate/methylisocitrate lyase: aceA (NCTC10994_03496).
(5) Acetyl-CoA + Glyoxylate <=> (S)-Malate. (S)-Malate + CoA <=> Acetyl-CoA + H2O + Glyoxylate (R00472, EC 2.3.3.9). Catalysed by malate synthase: glcB (NCTC10994_00363).
(6) (S)-Malate <=> Oxaloacetate. Reaction R00342. No gene is listed for this step.

[Reaction sequence 73 (genes listed for only part of it)]
(1) trans-Cinnamate <=> cis-3-(3-Carboxyethenyl)-3,5-cyclohexadiene-1,2-diol. trans-Cinnamate + Oxygen + NADH + H+ <=> cis-3-(3-Carboxyethenyl)-3,5-cyclohexadiene-1,2-diol + NAD+ (R06783, EC 1.14.12.19). Catalysed by 3-phenylpropionate/trans-cinnamate dioxygenase ferredoxin reductase component: bedA (NCTC10994_00396), thcD_1 (NCTC10994_02339); 3-phenylpropionate/trans-cinnamate dioxygenase ferredoxin component: hcaC (NCTC10994_02341).
(2) cis-3-(3-Carboxyethenyl)-3,5-cyclohexadiene-1,2-diol <=> trans-2,3-Dihydroxycinnamate. Reaction R06785. No gene is listed for this step.
(3) From the substrate of step 1: trans-Cinnamate <=> trans-3-Hydroxycinnamate. Reaction R06781. No gene is listed for this step.
(4) trans-3-Hydroxycinnamate <=> trans-2,3-Dihydroxycinnamate. trans-3-Hydroxycinnamate + Oxygen + NADH + H+ <=> trans-2,3-Dihydroxycinnamate + H2O + NAD+ (R06787, EC 1.14.13.127). Catalysed by 3-(3-hydroxy-phenyl)propionate hydroxylase: mhpA_1 (NCTC10994_01374), mhpA_2 (NCTC10994_02704).
(5) trans-2,3-Dihydroxycinnamate <=> 2-Hydroxy-6-ketononatrienedioate. Reaction R06788. No gene is listed for this step.
(6) 2-Hydroxy-6-ketononatrienedioate <=> 2-Hydroxy-2,4-pentadienoate. Reaction R06789. No gene is listed for this step.
(7) 2-Hydroxy-2,4-pentadienoate <=> 4-Hydroxy-2-oxopentanoate. 2-Hydroxy-2,4-pentadienoate + H2O <=> 4-Hydroxy-2-oxopentanoate (R02601, EC 4.2.1.80). Catalysed by 2-keto-4-pentenoate hydratase: cmtF (NCTC10994_02786).
(8) 4-Hydroxy-2-oxopentanoate <=> Acetaldehyde. Acetaldehyde + Pyruvate <=> 4-Hydroxy-2-oxopentanoate (R00750, EC 4.1.3.39). Catalysed by 4-hydroxy 2-oxovalerate aldolase: dmpG (NCTC10994_02788).
(9) Acetaldehyde <=> Acetyl-CoA. Acetaldehyde + CoA + NAD+ <=> Acetyl-CoA + NADH + H+ (R00228, EC 1.2.1.10). Catalysed by acetaldehyde dehydrogenase: dmpF (NCTC10994_02787).

[Reaction sequence 74 (genes listed for only part of it)]
(1) D-Glucose 1-phosphate <=> ADP-glucose. Reaction R00948 (glgC_1), as in step 3 of reaction sequence 45.
(2) ADP-glucose <=> Amylose. Reaction R02421. No gene is listed for this step.
(3) Amylose <=> Starch. Reaction R02110 (glgB, NCTC10994_04054), as in step 5 of reaction sequence 45.
(4) Starch <=> Maltodextrin. Starch + n H2O <=> (n+1) Maltodextrin (R11261, EC 3.2.1.68). Catalysed by isoamylase: glgX_1 (NCTC10994_00107), glgX_2 (NCTC10994_04044).
(5) Maltodextrin <=> 1-alpha-D-[(1->4)-alpha-D-Glucosyl](n-1)-alpha-D-glucopyranoside (R01824, EC 5.4.99.15). Catalysed by (1->4)-alpha-D-glucan 1-alpha-D-glucosylmutase: treY (NCTC10994_00106).
(6) 1-alpha-D-[(1->4)-alpha-D-Glucosyl](n-1)-alpha-D-glucopyranoside <=> alpha,alpha-Trehalose. 1-alpha-D-[(1->4)-alpha-D-Glucosyl](n-1)-alpha-D-glucopyranoside + H2O <=> alpha,alpha-Trehalose + Maltodextrin (R11256, EC 3.2.1.141). Catalysed by maltooligosyltrehalose trehalohydrolase: treZ (NCTC10994_00095).

[Reaction sequence 75 (genes listed for only part of it)]
(1) Oxaloacetate + Propanoyl-CoA <=> 2-Methylcitrate. Reaction R00931. No gene is listed for this step.
(2) 2-Methylcitrate <=> 2-Methyl-trans-aconitate. Reaction R11263. No gene is listed for this step.
(3) 2-Methyl-trans-aconitate <=> (Z)-But-2-ene-1,2,3-tricarboxylate. Reaction R11264. No gene is listed for this step.
(4) (Z)-But-2-ene-1,2,3-tricarboxylate <=> (2S,3R)-3-Hydroxybutane-1,2,3-tricarboxylate. (2S,3R)-3-Hydroxybutane-1,2,3-tricarboxylate <=> (Z)-But-2-ene-1,2,3-tricarboxylate + H2O (R04425, EC 4.2.1.99). Catalysed by aconitate hydratase A / 2-methylisocitrate dehydratase: acnA.
(5) (2S,3R)-3-Hydroxybutane-1,2,3-tricarboxylate <=> Succinate. (2S,3R)-3-Hydroxybutane-1,2,3-tricarboxylate <=> Pyruvate + Succinate (R00409, EC 4.1.3.30). Catalysed by isocitrate/methylisocitrate lyase: aceA.
(6) Succinate <=> Fumarate. Reaction R02164 (sdhA1, sdhA2, sdhB1, sdhB, sdhC, sdhD2), as in step 8 of reaction sequence 3.
(7) Fumarate <=> (S)-Malate. Reaction R01082 (fumB, fumC), as in step 9 of reaction sequence 3.
(8) (S)-Malate <=> Oxaloacetate. Reaction R00361 (mqo_1), as in step 10 of reaction sequence 3.

[Reaction sequence 76 (genes listed for only part of it)]
(1) L-Tyrosine <=> 3-(4-Hydroxyphenyl)pyruvate. L-Tyrosine + 2-Oxoglutarate <=> 3-(4-Hydroxyphenyl)pyruvate + L-Glutamate (R00734, EC 2.6.1.9). Catalysed by histidinol-phosphate aminotransferase: hisC, pat.
(2) 3-(4-Hydroxyphenyl)pyruvate <=> Homogentisate. 3-(4-Hydroxyphenyl)pyruvate + Oxygen <=> Homogentisate + CO2 (R02521, EC 1.13.11.27). Catalysed by 4-hydroxyphenylpyruvate dioxygenase: hpd1 (NCTC10994_02905).
(3) Homogentisate <=> 4-Maleylacetoacetate. Homogentisate + Oxygen <=> 4-Maleylacetoacetate (R02519, EC 1.13.11.5). Catalysed by homogentisate 1,2-dioxygenase: NCTC10994_02055, NCTC10994_02930.
(4) 4-Maleylacetoacetate <=> 4-Fumarylacetoacetate. Reaction R03181. No gene is listed for this step.
(5) 4-Fumarylacetoacetate <=> Acetoacetate + Fumarate. Acetoacetate + Fumarate <=> 4-Fumarylacetoacetate + H2O (R01364, EC 3.7.1.2). Catalysed by fumarylacetoacetase: NCTC10994_02932.

[Reaction sequence 77 (genes listed for only part of it)]
(1) L-Valine <=> 3-Methyl-2-oxobutanoic acid. Reaction R01214 (ilvE, ilvE1), as in step 5 of reaction sequence 8.
(2) 3-Methyl-2-oxobutanoic acid <=> 2-Dehydropantoate. 5,10-Methylenetetrahydrofolate + 3-Methyl-2-oxobutanoic acid + H2O <=> Tetrahydrofolate + 2-Dehydropantoate (R01226, EC 2.1.2.11). Catalysed by 3-methyl-2-oxobutanoate hydroxymethyltransferase: panB (NCTC10994_04233).
(3) 2-Dehydropantoate <=> (R)-Pantoate. Reaction R02472. No gene is listed for this step.
(4) New starting compound: L-Aspartate <=> beta-Alanine. L-Aspartate <=> beta-Alanine + CO2 (R00489, EC 4.1.1.11, 4.1.1.15). Catalysed by aspartate 1-decarboxylase: panD (NCTC10994_02200); glutamate decarboxylase: gadB.
(5) (R)-Pantoate + beta-Alanine <=> Pantothenate. ATP + (R)-Pantoate + beta-Alanine <=> AMP + Diphosphate + Pantothenate (R02473, EC 6.3.2.1). Catalysed by pantoate--beta-alanine ligase: panC (NCTC10994_02201).

[Reaction sequence 78 (genes listed for only part of it)]
(1) GTP <=> (8S)-3',8-Cyclo-7,8-dihydroguanosine 5'-triphosphate. GTP + S-Adenosyl-L-methionine + Reduced acceptor <=> (8S)-3',8-Cyclo-7,8-dihydroguanosine 5'-triphosphate + 5'-Deoxyadenosine + L-Methionine + Acceptor (R09394, EC 4.1.99.22). Catalysed by GTP 3',8-cyclase: moaA_2 (NCTC10994_04023).
(2) (8S)-3',8-Cyclo-7,8-dihydroguanosine 5'-triphosphate <=> Precursor Z. (8S)-3',8-Cyclo-7,8-dihydroguanosine 5'-triphosphate + H2O <=> Precursor Z + Diphosphate (R11372, EC 4.6.1.17). Catalysed by cyclic pyranopterin monophosphate synthase: moaC (NCTC10994_04021).
(3) Precursor Z <=> Molybdopterin. Precursor Z + 2 Thiocarboxy-[sulfur-carrier protein] <=> Molybdopterin + 2 Sulfur-carrier protein (R09395, EC 2.8.1.12). Catalysed by molybdopterin synthase catalytic subunit: moaE (NCTC10994_04020).
(4) Molybdopterin <=> Adenylated molybdopterin. Reaction R09726. No gene is listed for this step.
(5) Adenylated molybdopterin <=> Molybdoenzyme molybdenum cofactor. Adenylated molybdopterin + Molybdate <=> Molybdoenzyme molybdenum cofactor + AMP + H2O (R09735, EC 2.10.1.1). Catalysed by molybdopterin molybdotransferase: moeA1 (NCTC10994_01674), moeA_1 (NCTC10994_03961), moeA_2 (NCTC10994_04022).

[Reaction sequence 79 (genes listed for only part of it)]
(1) L-Glutamate + L-Cysteine <=> gamma-L-Glutamyl-L-cysteine. ATP + L-Glutamate + L-Cysteine <=> ADP + Orthophosphate + gamma-L-Glutamyl-L-cysteine (R00894, EC 6.3.2.2). Catalysed by glutamate---cysteine ligase: gshA (NCTC10994_01626); glutamate---cysteine ligase / carboxylate-amine ligase: ybdK_1 (NCTC10994_00725), ybdK_2 (NCTC10994_03441).
(2) New starting compound: L-Histidine <=> Hercynine. L-Histidine + 3 S-Adenosyl-L-methionine + H+ <=> Hercynine + 3 S-Adenosyl-L-homocysteine (R01169, EC 2.1.1.44). Catalysed by L-histidine Nalpha-methyltransferase: egtD (NCTC10994_01623).
(3) gamma-L-Glutamyl-L-cysteine + Hercynine <=> gamma-L-Glutamyl-S-(hercyn-2-yl)-L-cysteine S-oxide. Hercynine + gamma-L-Glutamyl-L-cysteine + Oxygen <=> gamma-L-Glutamyl-S-(hercyn-2-yl)-L-cysteine S-oxide + H2O (R11013, EC 1.14.99.50). Catalysed by gamma-glutamyl hercynylcysteine S-oxide synthase: egtB (NCTC10994_01625).
(4) gamma-L-Glutamyl-S-(hercyn-2-yl)-L-cysteine S-oxide <=> S-(Hercyn-2-yl)-L-cysteine S-oxide. gamma-L-Glutamyl-S-(hercyn-2-yl)-L-cysteine S-oxide + H2O <=> S-(Hercyn-2-yl)-L-cysteine S-oxide + L-Glutamate (R11021, EC 3.5.1.118). Catalysed by gamma-glutamyl hercynylcysteine S-oxide hydrolase: egtC_1 (NCTC10994_01624).
(5) S-(Hercyn-2-yl)-L-cysteine S-oxide <=> Ergothioneine. Reaction R11023. No gene is listed for this step.

[Reaction sequence 80]
(1) Chorismate <=> Prephenate (R01715, EC 5.4.99.5). Catalysed by chorismate mutase: NCTC10994_01243, NCTC10994_01704.
(2) Prephenate <=> Phenylpyruvate. Prephenate <=> Phenylpyruvate + H2O + CO2 (R01373, EC 4.2.1.51). Catalysed by prephenate dehydratase: pheA (NCTC10994_02501).
(3) Phenylpyruvate <=> L-Phenylalanine. L-Phenylalanine + 2-Oxoglutarate <=> Phenylpyruvate + L-Glutamate (R00694, EC 2.6.1.9). Catalysed by histidinol-phosphate aminotransferase: hisC, pat.

[Reaction sequence 81 (genes listed for only part of it)]
(1) Tetrahydrofolate <=> 5,10-Methylenetetrahydrofolate. 5,10-Methylenetetrahydrofolate + Glycine + H2O <=> Tetrahydrofolate + L-Serine (R00945, EC 2.1.2.1). Catalysed by glycine hydroxymethyltransferase: glyA (NCTC10994_01566).
(2) 5,10-Methylenetetrahydrofolate <=> 5,10-Methenyltetrahydrofolate. 5,10-Methylenetetrahydrofolate + NADP+ <=> 5,10-Methenyltetrahydrofolate + NADPH (R01220, EC 1.5.1.5). Catalysed by methylenetetrahydrofolate dehydrogenase (NADP+) / methenyltetrahydrofolate cyclohydrolase: folD (NCTC10994_03824).
(3) 5,10-Methenyltetrahydrofolate <=> 10-Formyltetrahydrofolate. 5,10-Methenyltetrahydrofolate + H2O <=> 10-Formyltetrahydrofolate + H+ (R01655, EC 3.5.4.9). Catalysed by methylenetetrahydrofolate dehydrogenase (NADP+) / methenyltetrahydrofolate cyclohydrolase: folD.
(4) 10-Formyltetrahydrofolate <=> Tetrahydrofolate. Reaction R00943. No gene is listed for this step.

[Reaction sequence 82 (genes listed for only part of it)]
(1) Pyruvate <=> (R)-2-Methylmalate. Reaction R07399. No gene is listed for this step.
(2) (R)-2-Methylmalate <=> 2-Methylmaleate. (R)-2-Methylmalate <=> 2-Methylmaleate + H2O (R03896, EC 4.2.1.35). Catalysed by 3-isopropylmalate/(R)-2-methylmalate dehydratase large subunit: leuC; 3-isopropylmalate/(R)-2-methylmalate dehydratase small subunit: leuD.
(3) 2-Methylmaleate <=> D-erythro-3-Methylmalate. 2-Methylmaleate + H2O <=> D-erythro-3-Methylmalate (R03898, EC 4.2.1.35). Catalysed by 3-isopropylmalate/(R)-2-methylmalate dehydratase large subunit: leuC; 3-isopropylmalate/(R)-2-methylmalate dehydratase small subunit: leuD.
(4) D-erythro-3-Methylmalate <=> 2-Oxobutanoate. 2-Oxobutanoate + CO2 + NADH + H+ <=> D-erythro-3-Methylmalate + NAD+ (R00994, EC 1.1.1.85). Catalysed by 3-isopropylmalate dehydrogenase: leuB3.

[Reaction sequence 83 (genes listed for only part of it)]
(1) GMP <=> Guanosine. GMP + H2O <=> Guanosine + Orthophosphate (R01227, EC 3.1.3.5). Catalysed by 5'-nucleotidase: yhcR; 5'/3'-nucleotidase: surE.
(2) Guanosine <=> Guanine. Guanosine + Orthophosphate <=> Guanine + alpha-D-Ribose 1-phosphate (R02147, EC 2.4.2.1). Catalysed by purine-nucleoside phosphorylase: punA; purine-nucleoside/S-methyl-5'-thioadenosine phosphorylase / adenosine deaminase: yfiH.
(3) Guanine <=> Xanthine. Reaction R01676. No gene is listed for this step.
(4) Xanthine <=> Urate. Reaction R02103 (hcrA_2, hcrB, ndhS), as in step 1 of reaction sequence 24.

[Reaction sequence 84 (genes listed for only part of it)]
(1) Glycine + NAD+ <=> ADP-5-ethyl-4-methylthiazole-2-carboxylate. Reaction R12026. No gene is listed for this step.
(2) ADP-5-ethyl-4-methylthiazole-2-carboxylate <=> 2-(2-Carboxy-4-methylthiazol-5-yl)ethyl phosphate. Reaction R10711. No gene is listed for this step.
(3) New starting compound: Aminoimidazole ribotide <=> 4-Amino-2-methyl-5-(phosphooxymethyl)pyrimidine. Reaction R03472. No gene is listed for this step.
(4) 4-Amino-2-methyl-5-(phosphooxymethyl)pyrimidine <=> 4-Amino-5-hydroxymethyl-2-methylpyrimidine diphosphate. Reaction R04509 (thiD), as in step 3 of reaction sequence 47.
(5) 4-Amino-5-hydroxymethyl-2-methylpyrimidine diphosphate + 2-(2-Carboxy-4-methylthiazol-5-yl)ethyl phosphate <=> Thiamin monophosphate. 4-Amino-5-hydroxymethyl-2-methylpyrimidine diphosphate + 2-(2-Carboxy-4-methylthiazol-5-yl)ethyl phosphate <=> Thiamin monophosphate + Diphosphate + CO2 (R10712, EC 2.5.1.3). Catalysed by thiamine-phosphate pyrophosphorylase: thiE.
(6) Thiamin monophosphate <=> Thiamin diphosphate. ATP + Thiamin monophosphate <=> ADP + Thiamin diphosphate (R00617, EC 2.7.4.16). Catalysed by thiamine-monophosphate kinase: thiL (NCTC10994_01024).

[Reaction sequence 85 (genes listed for only part of it)]
(1) Putrescine <=> N-Acetylputrescine. Reaction R01156. No gene is listed for this step.
(2) N-Acetylputrescine <=> N4-Acetylaminobutanal. N-Acetylputrescine + H2O + Oxygen <=> N4-Acetylaminobutanal + Ammonia + Hydrogen peroxide (R04025, EC 1.4.3.4). Catalysed by monoamine oxidase: puo (NCTC10994_00676).
(3) N4-Acetylaminobutanal <=> 4-Acetamidobutanoate. N4-Acetylaminobutanal + NAD+ + H2O <=> 4-Acetamidobutanoate + NADH + H+ (R05050, EC 1.2.1.3). Catalysed by aldehyde dehydrogenase (NAD+): NCTC10994_00953, NCTC10994_01244, NCTC10994_01892, gbsA (NCTC10994_03041), NCTC10994_03056, NCTC10994_03142.
(4) 4-Acetamidobutanoate <=> 4-Aminobutanoate. Reaction R01987. No gene is listed for this step.

[Reaction sequence 86]
(1) Starch <=> D-Glucose 1-phosphate. Starch + Orthophosphate <=> Amylose + D-Glucose 1-phosphate (R02111, EC 2.4.1.1). Catalysed by glycogen phosphorylase: NCTC10994_01144; 4-alpha-glucanotransferase: malQ (NCTC10994_01235).
(2) D-Glucose 1-phosphate <=> D-Glucose 6-phosphate (R08639, EC 5.4.2.2). Catalysed by phosphoglucomutase: pgm.

[Reaction sequence 87 (genes listed for only part of it)]
(1) Lycopene <=> gamma-Carotene (R05341, EC 5.5.1.19). Catalysed by lycopene beta-cyclase: NCTC10994_00143, crtL (NCTC10994_00580).
(2) gamma-Carotene <=> beta-Carotene (R03824, EC 5.5.1.19). Catalysed by lycopene beta-cyclase: NCTC10994_00143, crtL.
(3) beta-Carotene => beta-Cryptoxanthin. Reaction R07558. No gene is listed for this step.
(4) beta-Cryptoxanthin => Zeaxanthin. Reaction R07559. No gene is listed for this step.

[Further reactions]
  (25R)-3alpha,7alpha,12alpha-Trihydroxy-5beta-cholestan-26-oyl-CoA <=> (25S)-3alpha,7alpha,12alpha-Trihydroxy-5beta-cholestan-26-oyl-CoA (R08734, EC 5.1.99.4). Catalysed by alpha-methylacyl-CoA racemase: frc_9 (NCTC10994_03384).
  (25R)-3alpha,7alpha-Dihydroxy-5beta-cholestanoyl-CoA <=> (25S)-3alpha,7alpha-Dihydroxy-5beta-cholestanoyl-CoA (R08739, EC 5.1.99.4). Catalysed by alpha-methylacyl-CoA racemase: frc_9.
  Obtusifoliol <=> 4alpha-Methyl-5alpha-ergosta-8,14,24(28)-trien-3beta-ol. Obtusifoliol + 3 [Reduced NADPH---hemoprotein reductase] + 3 Oxygen <=> 4alpha-Methyl-5alpha-ergosta-8,14,24(28)-trien-3beta-ol + Formate + 3 [Oxidized NADPH---hemoprotein reductase] + 4 H2O (R05731, EC 1.14.14.154). Catalysed by sterol 14alpha-demethylase: NCTC10994_01884.
  3-Hydroxypropionyl-CoA <=> Propenoyl-CoA. 3-Hydroxypropionyl-CoA <=> Propenoyl-CoA + H2O (R03045, EC 4.2.1.17). Catalysed by enoyl-CoA hydratase: echA8_3, NCTC10994_03308, NCTC10994_04047; 3-hydroxyacyl-CoA dehydrogenase / enoyl-CoA hydratase / 3-hydroxybutyryl-CoA epimerase: fadJ_2.
  Propenoyl-CoA <=> Propanoyl-CoA. Propanoyl-CoA + NADP+ <=> Propenoyl-CoA + NADPH + H+ (R00919, EC 1.3.1.-). Catalysed by acrylyl-CoA reductase (NADPH): yhdH (NCTC10994_00936).
  2-Methylfumaryl-CoA <=> 3-Methylfumaryl-CoA (R09283, EC 5.4.1.3). Catalysed by 2-methylfumaryl-CoA isomerase: frc_2 (NCTC10994_02797).
  Lanosterol <=> 4,4-Dimethyl-5alpha-cholesta-8,14,24-trien-3beta-ol. Lanosterol + 3 [Reduced NADPH---hemoprotein reductase] + 3 Oxygen <=> 4,4-Dimethyl-5alpha-cholesta-8,14,24-trien-3beta-ol + Formate + 3 [Oxidized NADPH---hemoprotein reductase] + 4 H2O (R05640, EC 1.14.14.154). Catalysed by sterol 14alpha-demethylase: NCTC10994_01884.
  2-Hydroxymuconate <=> gamma-Oxalocrotonate (R03966, EC 5.3.2.6). Catalysed by 4-oxalocrotonate tautomerase: dmpI (NCTC10994_00173).

The pathway described above: Metabolic pathways - Rhodococcus coprophilus
KEGG pathway rcr01100
